Pathway: Streptomycin biosynthesis - Corynebacterium sp. NML98-0116
KEGG pathway corn00521
Organism: Corynebacterium sp. NML98-0116 (Prokaryotes > Bacteria > Actinomycetota > Corynebacterium)
The steps and any description are KEGG's general ones. This genome's genes are matched to them by orthology.
Only part of this genome's gene assignments is listed here.
Class: Metabolism > Biosynthesis of other secondary metabolites

## dTDP-L-Rha biosynthesis, Glc-1P => dTDP-L-Rha (module M00793, complete in this genome)
(1) D-Glucose 1-phosphate => dTDP-glucose. dTTP + D-Glucose 1-phosphate <=> Diphosphate + dTDP-glucose (R02328, EC 2.7.7.24). Catalysed by glucose-1-phosphate thymidylyltransferase: BJP05_09700.
(2) dTDP-glucose => dTDP-4-oxo-6-deoxy-D-glucose. dTDP-glucose <=> dTDP-4-oxo-6-deoxy-D-glucose + H2O (R06513, EC 4.2.1.46). Catalysed by dTDP-glucose 4,6-dehydratase: BJP05_09685.
(3) dTDP-4-oxo-6-deoxy-D-glucose <=> dTDP-4-dehydro-beta-L-rhamnose (R06514, EC 5.1.3.13). Catalysed by dTDP-4-dehydrorhamnose 3,5-epimerase/reductase: BJP05_09690.
(4) dTDP-4-dehydro-beta-L-rhamnose => dTDP-L-rhamnose. dTDP-L-rhamnose + NADP+ <=> dTDP-4-dehydro-beta-L-rhamnose + NADPH + H+ (R02777, EC 1.1.1.133). Catalysed by dTDP-4-dehydrorhamnose 3,5-epimerase/reductase: BJP05_09690.

## Further reactions
D-Glucose 1-phosphate <=> D-Glucose 6-phosphate (R08639, EC 5.4.2.2). Catalysed by phosphoglucomutase: BJP05_02100.
1D-myo-Inositol 3-phosphate => myo-Inositol. 1D-myo-Inositol 3-phosphate + H2O <=> myo-Inositol + Orthophosphate (R01187, EC 3.1.3.25). Catalysed by myo-inositol-1(or 4)-monophosphatase: BJP05_03785.
D-Glucose => D-Glucose 6-phosphate. ATP + D-Glucose <=> ADP + D-Glucose 6-phosphate (R00299, EC 2.7.1.2). Catalysed by glucokinase: BJP05_03465.

## Modules complete in this genome
dTDP-L-Rha biosynthesis, Glc-1P => dTDP-L-Rha (M00793)
